filtered-Reactions.tbl (DriesClose/Validation-PaRMMoSaHN): UMP biosynthesis III
Organism: an organism or community that the file does not name
5 reactions and 6 genes.

1. hydrogen-carbonate:L-glutamine amido-ligase (ADP-forming, carbamate-phosphorylating), EC 6.3.5.5, 2.7.2.9
   H2O + 2 ATP + L-Glutamine + H2CO3 → 2 H+ + 2 ADP + Phosphate + L-Glutamate + Carbamoylphosphate  (cytosol)
   Genes: (BPNJPA_10590 or BPNJPA_13435) and BPNJPA_10595

2. Carbamoyl-phosphate:L-aspartate carbamoyltransferase, EC 2.1.3.2
   Carbamoylphosphate + L-Aspartate ⇌ H+ + Phosphate + N-Carbamoyl-L-aspartate  (cytosol)
   Genes: BPNJPA_08480

3. (S)-Dihydroorotate amidohydrolase, EC 3.5.2.3
   H2O + S-Dihydroorotate ⇌ H+ + N-Carbamoyl-L-aspartate  (cytosol)
   Genes: BPNJPA_00520

4. (S)-dihydroorotate:NAD+ oxidoreductase, EC 1.3.1.14
   NAD + S-Dihydroorotate → H+ + NADH + Orotate  (cytosol)
   Genes: BPNJPA_00505

5. rxn07456, EC 6.3.5.5, 2.7.2.9
   NH3 + 2 ATP + H2CO3 → 2 H+ + 2 ADP + Phosphate + Carbamoylphosphate  (cytosol)
   Genes: (BPNJPA_10590 or BPNJPA_13435) and BPNJPA_10595